One subsystem of GCA_900200035.1 (dienerlab/2026_strain_course), a genome-scale metabolic model of an organism or community that the file does not name: 8 reactions and 14 genes.

reaction | equation | compartment | EC | gene rule | PMID
3-Dehydro-L-gulonate:NAD+ 2-oxidoreductase | NAD + 3-Dehydro-L-gulonate <-> H+ + NADH + 2,3-Dioxo-L-gulonate | cytosol | 1.1.1.130 | FZTC01000053_1_17 | -
3-Dehydro-L-gulonate:NADP+ 2-oxidoreductase | NADP + 3-Dehydro-L-gulonate <-> H+ + NADPH + 2,3-Dioxo-L-gulonate | cytosol | 1.1.1.130 | FZTC01000053_1_17 | -
rxn02280 | 2 H+ + 2 Ascorbate radical -> L-Ascorbate + Dehydroascorbate | cytosol | 1.11.1.11 | - | -
L-Ascorbate:hydrogen-peroxide oxidoreductase | H2O2 + L-Ascorbate -> 2 H2O + Dehydroascorbate | cytosol | 1.11.1.11 | - | -
L-ribulose-5-phosphate 3-epimerase | L-ribulose-5-phosphate <-> L-Xylulose 5-phosphate | cytosol | 5.1.3.22 | FZTC01000010_1_49 or FZTC01000015_1_643 or FZTC01000053_1_23 | -
L-ribulose-5-phosphate 4-epimerase | L-ribulose-5-phosphate <-> D-Xylulose5-phosphate | cytosol | 5.1.3.4 | FZTC01000010_1_50 or FZTC01000014_1_212 or FZTC01000015_1_644 or FZTC01000053_1_24 | -
ATP:3-dehydro-L-gulonate 6-phosphotransferase | ATP + 3-Dehydro-L-gulonate -> H+ + ADP + 3-keto-L-gulonate-6-phosphate | cytosol | 2.7.1.53 | FZTC01000015_1_564 or FZTC01000015_1_642 or FZTC01000019_1_400 or FZTC01000053_1_21 | -
3-dehydro-L-gulonate-6-phosphate carboxy-lyase | H+ + 3-keto-L-gulonate-6-phosphate -> CO2 + L-Xylulose 5-phosphate | cytosol | 4.1.1.85 | FZTC01000010_1_48 or FZTC01000053_1_22 | -

Genes: FZTC01000053_1_17, FZTC01000010_1_49, FZTC01000015_1_643, FZTC01000053_1_23, FZTC01000010_1_50, FZTC01000014_1_212, FZTC01000015_1_644, FZTC01000053_1_24, FZTC01000010_1_48, FZTC01000053_1_22, FZTC01000015_1_564, FZTC01000015_1_642, FZTC01000019_1_400, FZTC01000053_1_21

Subsystem: L-ascorbate degradation II (bacterial, aerobic)